A KEGG organism pathway
Organism: Capnocytophaga sp. H2931 (Prokaryotes > Bacteria > Bacteroidota > Capnocytophaga)
The steps and any description are KEGG's general ones. This genome's genes are matched to them by orthology.

Reactions
- O-1-Alk-1-enyl-2-acyl-sn-glycero-3-phosphoethanolamine => 1-(1-Alkenyl)-sn-glycero-3-phosphoethanolamine. O-1-Alk-1-enyl-2-acyl-sn-glycero-3-phosphoethanolamine + H2O <=> 1-(1-Alkenyl)-sn-glycero-3-phosphoethanolamine + Carboxylate (R07379, EC 3.1.1.4). Catalysed by phospholipase A1/A2: CGC52_02995.
- 1-Radyl-2-acyl-sn-glycero-3-phosphocholine => 1-Organyl-2-lyso-sn-glycero-3-phosphocholine. 1-Radyl-2-acyl-sn-glycero-3-phosphocholine + H2O <=> 1-Organyl-2-lyso-sn-glycero-3-phosphocholine + Carboxylate (R07387, EC 3.1.1.4). Catalysed by phospholipase A1/A2: CGC52_02995.

Name of this pathway: Ether lipid metabolism - Capnocytophaga sp. H2931
KEGG pathway capq00565
Class: Metabolism > Lipid metabolism
